Planktothrix_agardhii_NIVA-CYA_56_3_net_KBase_model (jackmeersman/ComputationalBiologyResearch): Purine metabolism
Organism: Planktothrix agardhii
50 reactions and 76 genes.
The model file names no subsystems; reactions are grouped by the subsystem or pathway that their identifiers have in BiGG, VMH, KEGG or MetaCyc, so a group may be only a fragment of its pathway.

reaction | equation | compartment | EC | gene rule | PMID
ATP phosphohydrolase (protein-secreting) | H2O + ATP => ADP + Phosphate + H+ | cytosol_0 | 3.6.1.15, 3.6.1.3, 3.6.1.5 | kb|g.215753.CDS.1700 | -
hypoxanthine NAD oxidoreductase | H2O + NAD + HYXN <=> NADH + H+ + XAN | cytosol_0 | 1.17.1.4 | ((kb|g.215753.CDS.1546)) or ((kb|g.215753.CDS.1925)) or ((kb|g.215753.CDS.1925)) | -
xanthine:NAD+ oxidoreductase | H2O + NAD + XAN => NADH + H+ + Urate | cytosol_0 | 1.1.1.204, 1.17.1.4 | (kb|g.215753.CDS.1925) and (kb|g.215753.CDS.1925) and (kb|g.215753.CDS.1546) | -
XMP:pyrophosphate phosphoribosyltransferase | PRPP + XAN => PPi + H+ + XMP | cytosol_0 | 2.4.2.22, 2.4.2.8 | kb|g.215753.CDS.3813 | -
Xanthosine-5'-phosphate:L-glutamine amido-ligase (AMP-forming) | H2O + ATP + L-Glutamine + XMP => PPi + AMP + L-Glutamate + 3 H+ + GMP | cytosol_0 | 6.3.5.2 | kb|g.215753.CDS.275 | -
Guanosine 5'-monophosphate phosphohydrolase | H2O + GMP => Phosphate + Guanosine | cytosol_0 | 3.1.3.5 | kb|g.215753.CDS.1569 | -
ATP GMP phosphotransferase | ATP + H+ + GMP <=> ADP + GDP | cytosol_0 | 2.7.4.8 | ((kb|g.215753.CDS.2902)) or ((kb|g.215753.CDS.2902)) | -
Xanthosine 5'-phosphate phosphohydrolase | H2O + XMP => Phosphate + Xanthosine | cytosol_0 | 3.1.3.5 | kb|g.215753.CDS.1569 | -
IMP:NAD+ oxidoreductase | H2O + NAD + IMP <=> NADH + H+ + XMP | cytosol_0 | 1.1.1.205 | kb|g.215753.CDS.4511 or kb|g.215753.CDS.1421 | -
guanosine 3 5 bisdiphosphate 3 diphosphohydrolase | H2O + Guanosine 3',5'-bis(diphosphate) => PPi + GDP | cytosol_0 | 3.1.7.2 | kb|g.215753.CDS.1980 | -
ATP:AMP phosphotransferase | ATP + AMP + H+ <=> 2 ADP | cytosol_0 | 2.7.4.3 | kb|g.215753.CDS.1717 or kb|g.215753.CDS.744 or kb|g.215753.CDS.1486 | -
1-(5-Phospho-D-ribosyl)-5-amino-4-imidazolecarboxylate carboxy-lyase | H+ + 5'-Phosphoribosyl-4-carboxy-5-aminoimidazole => CO2 + AIR | cytosol_0 | 4.1.1.21 | ((kb|g.215753.CDS.3402) and (kb|g.215753.CDS.412)) or ((kb|g.215753.CDS.412)) or ((kb|g.215753.CDS.3402)) | -
2 Formamido N1 5 phosphoribosylacetamidine cyclo ligase ADP forming | ATP + 5'-Phosphoribosylformylglycinamidine <=> ADP + Phosphate + H+ + AIR | cytosol_0 | 6.3.3.1 | ((kb|g.215753.CDS.4906)) or ((kb|g.215753.CDS.4906)) | -
2'-Deoxyguanosine 5'-monophosphate phosphohydrolase | H2O + dGMP => Phosphate + Deoxyguanosine | cytosol_0 | 3.1.3.5 | kb|g.215753.CDS.1569 | -
5 phosphoribosylamine diphosphate phospho alpha D ribosyltransferase glutamate amidating | H2O + L-Glutamine + PRPP => PPi + L-Glutamate + H+ + 5-Phosphoribosylamine | cytosol_0 | 2.4.2.14 | ((kb|g.215753.CDS.4422)) or ((kb|g.215753.CDS.865 or kb|g.215753.CDS.2203)) | -
5-Phospho-D-ribosylamine:glycine ligase (ADP-forming) | ATP + Glycine + 5-Phosphoribosylamine => ADP + Phosphate + H+ + GAR | cytosol_0 | 6.3.4.13 | kb|g.215753.CDS.3993 | -
10 Formyltetrahydrofolate 5 phosphoribosylglycinamide formyltransferase | 10-Formyltetrahydrofolate + GAR <=> H+ + Tetrahydrofolate + N-Formyl-GAR | cytosol_0 | 2.1.2.2 | ((kb|g.215753.CDS.362)) or ((kb|g.215753.CDS.362)) | -
10 Formyltetrahydrofolate 5 phosphoribosyl 5 amino 4 imidazolecarboxamide formyltransferase | 10-Formyltetrahydrofolate + AICAR <=> Tetrahydrofolate + FAICAR | cytosol_0 | 2.1.2.3 | (kb|g.215753.CDS.3581) and (kb|g.215753.CDS.3581) | -
IMP 1,2-hydrolase (decyclizing) | H2O + IMP <=> FAICAR | cytosol_0 | 2.1.2.3, 3.5.4.10 | (kb|g.215753.CDS.3581) and (kb|g.215753.CDS.3581) | -
5 Phosphoribosylformylglycinamide L glutamine amido ligase ADP forming | H2O + ATP + L-Glutamine + N-Formyl-GAR => ADP + Phosphate + L-Glutamate + H+ + 5'-Phosphoribosylformylglycinamidine | cytosol_0 | 6.3.5.3 | (kb|g.215753.CDS.873) and (kb|g.215753.CDS.4377) and (kb|g.215753.CDS.880) | -
ATP GDP phosphotransferase | ATP + GDP <=> ADP + GTP | cytosol_0 | 2.7.4.6 | kb|g.215753.CDS.4825 | -
Adenosine 5'-monophosphate phosphohydrolase | H2O + AMP => Phosphate + Adenosine | cytosol_0 | 3.1.3.5 | kb|g.215753.CDS.1569 | -
Adenosine ribohydrolase | H2O + Adenosine <=> D-Ribose + Adenine | cytosol_0 | 3.2.2.1, 3.2.2.7, 3.2.2.8 | kb|g.215753.CDS.73 | -
AMP diphosphate phospho D ribosyltransferase | PRPP + Adenine => PPi + AMP + H+ | cytosol_0 | 2.4.2.7, 2.4.2.8 | kb|g.215753.CDS.3538 | -
ATP:adenosine 5'-phosphotransferase | ATP + Adenosine <=> ADP + AMP + H+ | cytosol_0 | 2.7.1.20, 2.7.1.74 | kb|g.215753.CDS.1796 | -
Adenosine aminohydrolase | H2O + H+ + Adenosine => NH3 + Inosine | cytosol_0 | 3.5.4.4 | kb|g.215753.CDS.1649 | -
IMP:L-aspartate ligase (GDP-forming) | GTP + L-Aspartate + IMP => Phosphate + GDP + 2 H+ + Adenylosuccinate | cytosol_0 | 6.3.4.4 | kb|g.215753.CDS.1496 | -
N6 1 2 dicarboxyethylAMP AMP lyase fumarate forming | Adenylosuccinate <=> AMP + Fumarate | cytosol_0 | 4.3.2.2 | ((kb|g.215753.CDS.2097)) or ((kb|g.215753.CDS.2097)) | -
1 5 Phosphoribosyl 5 amino 4 N succinocarboxamide imidazole AMP lyase | SAICAR <=> H+ + Fumarate + AICAR | cytosol_0 | 4.3.2.2 | ((kb|g.215753.CDS.2097)) or ((kb|g.215753.CDS.2097)) | -
Inosine 5'-monophosphate phosphohydrolase | H2O + IMP => Phosphate + Inosine | cytosol_0 | 3.1.3.5, 3.1.3.99 | kb|g.215753.CDS.1569 | -
ATP:(d)GMP phosphotransferase | ATP + H+ + dGMP <=> ADP + dGDP | cytosol_0 | 2.7.4.12, 2.7.4.8 | ((kb|g.215753.CDS.2902)) or ((kb|g.215753.CDS.2902)) | -
ATP dGDP phosphotransferase | ATP + dGDP <=> ADP + dGTP | cytosol_0 | 2.7.4.6 | kb|g.215753.CDS.4825 | -
GMP diphosphate 5 phospho alpha D ribosyltransferase | PRPP + Guanine => PPi + H+ + GMP | cytosol_0 | 2.4.2.22, 2.4.2.7, 2.4.2.8 | kb|g.215753.CDS.3813 | -
1 5 Phosphoribosyl 5 amino 4 carboxyimidazole L aspartate ligase ADP forming | ATP + L-Aspartate + 5'-Phosphoribosyl-4-carboxy-5-aminoimidazole => ADP + Phosphate + H+ + SAICAR | cytosol_0 | 6.3.2.6 | ((kb|g.215753.CDS.1734)) or ((kb|g.215753.CDS.4906)) | -
ATP IDP phosphotransferase | ATP + IDP <=> ADP + ITP | cytosol_0 | 2.7.4.6 | kb|g.215753.CDS.4825 | -
ADPribose ribophosphohydrolase | H2O + ADPribose => AMP + 2 H+ + ribose-5-phosphate | cytosol_0 | 3.6.1.-, 3.6.1.13, 3.6.1.21 | kb|g.215753.CDS.3047 or kb|g.215753.CDS.4297 or kb|g.215753.CDS.3276 | -
2 Deoxyadenosine 5 diphosphate oxidized thioredoxin 2 oxidoreductase | ADP + trdrd => H2O + dADP + trdox | cytosol_0 | 1.17.4.1 | ((kb|g.215753.CDS.4273 or kb|g.215753.CDS.4500 or kb|g.215753.CDS.4726)) or ((kb|g.215753.CDS.4863)) | -
ATP dAMP phosphotransferase | ATP + H+ + dAMP <=> ADP + dADP | cytosol_0 | 2.7.4.11, 2.7.4.3 | kb|g.215753.CDS.1486 or kb|g.215753.CDS.744 or kb|g.215753.CDS.1717 | -
ATP dADP phosphotransferase | ATP + dADP <=> ADP + dATP | cytosol_0 | 2.7.4.6 | kb|g.215753.CDS.4825 | -
ATP:sulfate adenylyltransferase | ATP + Sulfate <=> PPi + APS | cytosol_0 | 2.7.7.4 | kb|g.215753.CDS.3653 | -
ATP:adenylylsulfate 3'-phosphotransferase | ATP + APS <=> ADP + 3-phosphoadenylylsulfate + H+ | cytosol_0 | 2.7.1.25 | kb|g.215753.CDS.3417 | -
ATP GTP 3 diphosphotransferase | ATP + GTP <=> AMP + 2 H+ + Guanosine 5'-triphosphate,3'-diphosphate | cytosol_0 | 2.7.6.5 | ((kb|g.215753.CDS.1980)) or ((kb|g.215753.CDS.642)) | -
ATP diphosphate lyase cyclizing 3 5 cyclic AMP forming | ATP => PPi + H+ + cAMP | cytosol_0 | 4.6.1.1 | ((kb|g.215753.CDS.2041 or kb|g.215753.CDS.3233 or kb|g.215753.CDS.597 or kb|g.215753.CDS.2255 or kb|g.215753.CDS.4054 or kb|g.215753.CDS.1050 or kb|g.215753.CDS.3767 or kb|g.215753.CDS.2111 or kb|g.215753.CDS.3168 or kb|g.215753.CDS.1335 or kb|g.215753.CDS.3711 or kb|g.215753.CDS.3623 or kb|g.215753.CDS.3583 or kb|g.215753.CDS.1457 or kb|g.215753.CDS.400 or kb|g.215753.CDS.3314 or kb|g.215753.CDS.4478 or kb|g.215753.CDS.3788 or kb|g.215753.CDS.1876 or kb|g.215753.CDS.2518 or kb|g.215753.CDS.2485 or kb|g.215753.CDS.87 or kb|g.215753.CDS.3290)) or ((kb|g.215753.CDS.4478 or kb|g.215753.CDS.3314 or kb|g.215753.CDS.400 or kb|g.215753.CDS.2485 or kb|g.215753.CDS.87 or kb|g.215753.CDS.2518 or kb|g.215753.CDS.3290 or kb|g.215753.CDS.3788 or kb|g.215753.CDS.1876 or kb|g.215753.CDS.3623 or kb|g.215753.CDS.3711 or kb|g.215753.CDS.1457 or kb|g.215753.CDS.3583 or kb|g.215753.CDS.2111 or kb|g.215753.CDS.3767 or kb|g.215753.CDS.1050 or kb|g.215753.CDS.1335 or kb|g.215753.CDS.3168 or kb|g.215753.CDS.2041 or kb|g.215753.CDS.4054 or kb|g.215753.CDS.2255 or kb|g.215753.CDS.3233 or kb|g.215753.CDS.597)) | -
Urea amidohydrolase | H2O + 2 H+ + Urea => CO2 + 2 NH3 | cytosol_0 | 3.5.1.5 | ((kb|g.215753.CDS.2205) and (kb|g.215753.CDS.2356) and (kb|g.215753.CDS.1776)) or ((kb|g.215753.CDS.968) and (kb|g.215753.CDS.1604) and (kb|g.215753.CDS.1628) and (kb|g.215753.CDS.984)) | -
2'-Deoxyadenosine 5'-monophosphate phosphohydrolase | H2O + dAMP => Phosphate + Deoxyadenosine | cytosol_0 | 3.1.3.5 | kb|g.215753.CDS.1569 | -
Deoxyadenosine aminohydrolase | H2O + H+ + Deoxyadenosine => NH3 + Deoxyinosine | cytosol_0 | 3.5.4.4 | kb|g.215753.CDS.1649 | -
2 Deoxyguanosine 5 diphosphate oxidized thioredoxin 2 oxidoreductase | GDP + trdrd => H2O + dGDP + trdox | cytosol_0 | 1.17.4.1 | ((kb|g.215753.CDS.4273 or kb|g.215753.CDS.4500 or kb|g.215753.CDS.4726)) or ((kb|g.215753.CDS.4863)) | -
5-Hydroxyisourate amidohydrolase | H2O + 5-Hydroxyisourate => H+ + 5-Hydroxy-2-oxo-4-ureido-2,5-dihydro-1H-imidazole-5-carboxylate | cytosol_0 | 3.5.2.17 | kb|g.215753.CDS.1325 or kb|g.215753.CDS.2852 | -
rxn04457 | 5-Hydroxy-2-oxo-4-ureido-2,5-dihydro-1H-imidazole-5-carboxylate => CO2 + (R)-Allantoin | cytosol_0 | - | unknown gene | -
Guanine aminohydrolase | H2O + H+ + Guanine => NH3 + XAN | cytosol_0 | 3.5.4.3 | ((kb|g.215753.CDS.1241)) or ((kb|g.215753.CDS.1649)) | -